Purine metabolism in Arabidopsis thaliana
Subsystem of Model Exported from COBRA Toolbox (emilpaulitz/PCM), a genome-scale metabolic model of Arabidopsis thaliana. It holds 32 reactions and 25 genes.

- (2S)-2-[5-amino-1-(5-O-phosphonato-beta-D-ribosyl)imidazole-4-carboxamido]succinate => Fumarate + 5-amino-1-(5-phospho-D-ribosyl)imidazole-4-carboxamide in the chloroplast. 1-(5'-phosphoribosyl)-5-amino-4-(N-succinocarboxamide)-imidazole AMP-lyase (EC 4.3.2.2), encoded by AT1G36280 or AT4G18440.
- Adenosine 5-triphosphate + Formate + 5-phosphoribosylglycineamide => Adenosine 5-diphosphate + Orthophosphate + H+, proton + 5-phosphoribosyl-formylglycinamide in the chloroplast. formate:N1-(5-phospho-beta-D-ribosyl)glycinamide ligase (ADP-forming) (EC 6.3.1.21), no gene assigned. Evidence and GPR from Uniprot or BRENDA
- Adenosine 5-triphosphate + Adenosine 5-monophosphate <=> 2 Adenosine 5-diphosphate in the chloroplast. ATP:AMP phosphotransferase (EC 2.7.4.3), encoded by AT5G35170.
- Adenosine 5-triphosphate + H+, proton + IDP <=> Adenosine 5-diphosphate + ITP in the chloroplast. ATP:IDP phosphotransferase (EC 2.7.4.6), encoded by NDPK3 or AT4G23895 or AT4G23900 or NDPK2.
- Adenosine 5-triphosphate + GMP <=> Adenosine 5-diphosphate + Guanosine diphosphate + 2 H+, proton in the chloroplast. ATP:GMP phosphotransferase (EC 2.7.4.8), encoded by AT3G06200. Imported from aragem model, gpr from Uniprot
- Adenosine 5-diphosphate + Thioredoxin => H2O, water + dADP + Thioredoxin disulfide in the chloroplast. 2'-deoxyadenosine 5'-diphosphate:oxidized-thioredoxin 2'-oxidoreductase (EC 1.17.4.1), no gene assigned. Evidence and GPR from Uniprot or BRENDA
- Diphosphate, Pyrophosphate + Glutamate + 5-phospho-beta-D-ribosylaminium <=> H2O, water + Glutamine + 5-Phosphoribosyl 1-pyrophosphate in the chloroplast. 5-phosphoribosylamine:diphosphate phospho-alpha-D-ribosyltransferase (glutamate-amidating) (EC 2.4.2.14), encoded by ASE1 or ASE2 or ASE3.
- H2O, water + Inosine 5-Monophosphate <=> 5-Formamidoimidazole-4-carboxamide ribotide in the chloroplast. IMP 1,2-hydrolase (decyclizing) (EC 3.5.4.10), encoded by AT2G35040.
- H2O, water + Adenosine 5-triphosphate => Diphosphate, Pyrophosphate + Adenosine 5-monophosphate + H+, proton in the chloroplast. ATP pyrophosphohydrolase (EC 3.1.4.1, 3.6.1.8, 3.6.1.9), no gene assigned.
- Diphosphate, Pyrophosphate + Adenosine 5-monophosphate <=> 5-Phosphoribosyl 1-pyrophosphate + Adenine in the chloroplast. AMP:diphosphate phospho-D-ribosyltransferase (EC 2.4.2.7), encoded by APT1.
- H2O, water + Adenosine 5-monophosphate => Orthophosphate + Adenosine in the chloroplast. adenosine 5'-monophosphate phosphohydrolase (EC 3.1.3.5), no gene assigned. Evidence and GPR from Uniprot or BRENDA
- Adenosine 5-triphosphate + Adenosine => Adenosine 5-diphosphate + Adenosine 5-monophosphate + H+, proton in the chloroplast. ATP:adenosine 5'-phosphotransferase (EC 2.7.1.20), no gene assigned. Evidence and GPR from Uniprot or BRENDA
- H2O, water + Adenosine 5-monophosphate + H+, proton => Ammonia + Inosine 5-Monophosphate in the chloroplast. AMP aminohydrolase (EC 3.5.4.17, 3.5.4.6), no gene assigned. Evidence and GPR from Uniprot or BRENDA
- Guanosine triphosphate + Aspartate + Inosine 5-Monophosphate => Orthophosphate + Guanosine diphosphate + 2 H+, proton + adenylo-succinate in the chloroplast. IMP_L-Aspartate ligase (EC 6.3.4.4), encoded by ADSS.
- H+, proton + 5-amino-1-(5-phosphonato-D-ribosyl)imidazolium-4-carboxylate <=> CO2, carbon dioxide + 5-Aminoimidazole ribonucleotide in the chloroplast. 1-(5-phospho-D-ribosyl)-5-amino-4-imidazolecarboxylate carboxy-lyase (EC 4.1.1.21), encoded by AT2G37690.
- Adenosine 5-triphosphate + 3 H+, proton + Adenosine 5-phosphosulfate => Adenosine 5-diphosphate + 3'-Phosphoadenylyl sulfate in the chloroplast. ATP:adenylylsulfate 3'-phosphotransferase (EC 2.7.1.25), encoded by APK or AKN2 or APK4. Imported from aragem model, gpr from Uniprot
- Adenosine 5-triphosphate + H+, proton + dGDP => Adenosine 5-diphosphate + dGTP in the chloroplast. ATP:dGDP phosphotransferase (EC 2.7.4.6), encoded by NDPK3 or AT4G23900 or NDPK2.
- alpha-D-Ribose 1-phosphate <=> 2 H+, proton + D-Ribose 5-phosphate in the chloroplast. D-Ribose 1,5-phosphomutase (EC 5.4.2.2), encoded by PGM.
- Guanosine diphosphate + 3 H+, proton + Thioredoxin => H2O, water + dGDP + Thioredoxin disulfide in the chloroplast. 2'-deoxyguanosine 5'-diphosphate:oxidized-thioredoxin 2'-oxidoreductase (EC 1.17.4.1), no gene assigned. Evidence and GPR from Uniprot or BRENDA
- H2O, water + Guanosine triphosphate => Orthophosphate + Guanosine diphosphate + H+, proton in the chloroplast. GTP phosphohydrolase (EC 3.6.1.5, 3.6.5.1, 3.6.5.2, 3.6.5.3), no gene assigned. Imported from aragem model, gpr from Uniprot
- H2O, water + Guanosine 3',5'-bis(diphosphate) <=> Diphosphate, Pyrophosphate + Guanosine diphosphate + H+, proton in the chloroplast. guanosine-3',5'-bis(diphosphate) 3'-diphosphohydrolase (EC 3.1.7.2), no gene assigned. Evidence and GPR from Uniprot or BRENDA
- H2O, water + Nicotinamide adenine dinucleotide + H+, proton + Inosine 5-Monophosphate <=> Nicotinamide adenine dinucleotide - reduced + Xanthosine 5'-phosphate in the chloroplast. IMP:NAD+ oxidoreductase (EC 1.1.1.205), no gene assigned. Evidence and GPR from Uniprot or BRENDA
- H2O, water + Adenosine 5-triphosphate + Glutamine + Xanthosine 5'-phosphate => Diphosphate, Pyrophosphate + Adenosine 5-monophosphate + Glutamate + 2 H+, proton + GMP in the chloroplast. xanthosine-5'-phosphate:L-glutamine amido-ligase (AMP-forming) (EC 6.3.5.2), no gene assigned. Evidence and GPR from Uniprot or BRENDA
- Adenosine 5-triphosphate + H+, proton + Guanosine => Adenosine 5-diphosphate + GMP in the chloroplast. ATP:guanosine 5'-phosphotransferase (EC 2.7.1.73), no gene assigned. Evidence and GPR from Uniprot or BRENDA
- H2O, water + GMP => Orthophosphate + 2 H+, proton + Guanosine in the chloroplast. guanosine 5'-monophosphate phosphohydrolase (EC 3.1.3.5), no gene assigned. Evidence and GPR from Uniprot or BRENDA
- Adenosine 5-triphosphate + Ammonia + Xanthosine 5'-phosphate => Diphosphate, Pyrophosphate + Adenosine 5-monophosphate + 2 H+, proton + GMP in the chloroplast. xanthosine-5'-phosphate:ammonia ligase (AMP-forming) (EC 6.3.5.2), no gene assigned. Evidence and GPR from Uniprot or BRENDA
- Adenosine 5-triphosphate + Guanosine diphosphate => Adenosine 5-diphosphate + Guanosine triphosphate in the chloroplast. ATP:GDP phosphotransferase (EC 2.7.4.6), encoded by NDPK3 or AT4G23895 or AT4G23900 or NDPK2.
- Adenosine 5-triphosphate + Guanosine triphosphate => Adenosine 5-monophosphate + Guanosine 3'-diphosphate 5'-triphosphate in the chloroplast. ATP:GTP 3'-diphosphotransferase (EC 2.7.6.5), encoded by RSH3 or RSH2 or CRSH or RSH1. Imported from aragem model, gpr from Uniprot
- H2O, water + ADP-ribose => Adenosine 5-monophosphate + 4 H+, proton + D-Ribose 5-phosphate in the chloroplast. ADP-ribose ribophosphohydrolase (EC 3.6.1.13, 3.6.1.21, 3.6.1.53), encoded by NUDX23 or NUDX14. Imported from aragem model, gpr from Uniprot
- H2O, water + ADP-ribose => Adenosine 5-monophosphate + 2 H+, proton + alpha-D-Ribose 1-phosphate in the chloroplast. rxn01375 (EC 3.6.1.21), encoded by NUDX14. Imported from aragem model, gpr from Uniprot
- adenylo-succinate => Adenosine 5-monophosphate + Fumarate in the chloroplast. N6-(1,2-dicarboxyethyl)AMP AMP-lyase (fumarate-forming) (EC 4.3.2.2), encoded by AT1G36280 or AT4G18440.
- Adenosine 5-triphosphate + dADP => Adenosine 5-diphosphate + dATP in the chloroplast. ATP:dADP phosphotransferase (EC 2.7.4.6), encoded by NDPK3 or AT4G23895 or AT4G23900 or NDPK2.

Genes: AT5G35170, NDPK3, AT4G23895, AT4G23900, NDPK2, ASE1, ASE2, ASE3, AT1G36280, AT4G18440, AT2G35040, AT2G37690, ADSS, APT1, RSH3, RSH2, CRSH, RSH1, APK, AKN2, APK4, NUDX23, NUDX14, AT3G06200, PGM